One subsystem of Path2Models BMID000000141510, a genome-scale metabolic model of Yersinia pestis (strain Pestoides F): 3 reactions and 3 genes.
The model assigns no subsystems; reactions are grouped by the KEGG pathway of their KEGG reaction, so a group may be only a fragment of its pathway. Arrows are two-way because the pipeline did not curate directions.

reaction | equation | compartment | EC | gene rule | PMID
trans-2-Methyl-5-isopropylhexa-2,5-dienoyl-CoA hydro-lyase | 3-Hydroxy-2,6-dimethyl-5-methylene-heptanoyl-CoA <=> trans-2-Methyl-5-isopropylhexa-2,5-dienoyl-CoA + H2O | intracellular | 4.2.1.17 | YPDSF_2013 or YPDSF_3386 | -
cis-2-Methyl-5-isopropylhexa-2,5-dienoyl-CoA hydro-lyase | 3-Hydroxy-2,6-dimethyl-5-methylene-heptanoyl-CoA <=> cis-2-Methyl-5-isopropylhexa-2,5-dienoyl-CoA + H2O | intracellular | 4.2.1.17 | YPDSF_2013 or YPDSF_3386 | -
2,6-Dimethyl-5-methylene-3-oxo-heptanoyl-CoA C-acetyltransferase | CoA + 2,6-Dimethyl-5-methylene-3-oxo-heptanoyl-CoA <=> propionyl-CoA(4-) + 3-Isopropylbut-3-enoyl-CoA | intracellular | 2.3.1.- | YPDSF_3378 | -

Genes: YPDSF_2013, YPDSF_3386, YPDSF_3378

Subsystem: Limonene and pinene degradation